Flavonoid, isoflavonoid, and polyphenol metabolism in Escherichia coli EC1862
Subsystem of AGORA2 Escherichia coli EC1862, a genome-scale metabolic model of Escherichia coli EC1862, version 2.01. It holds 24 reactions and 21 genes.

1. S-Adenosyl-L-methionine:zymosterol C-methyltransferase
   S-Adenosyl-L-methionine + zymosterol <=> S-Adenosyl-L-homocysteine + Fecosterol + H+  (cytosol)
   Genes: WP_000816232.1 or BE33_RS08370

2. S-Adenosyl-L-methionine: Cycloartenol Methyltransferase
   S-Adenosyl-L-methionine + Cycloartenol <=> 24-Methylenecycloartanol + S-Adenosyl-L-homocysteine + H+  (cytosol)
   Genes: WP_000816232.1 or BE33_RS08370

3. S-Adenosyl-L-methionine:cytochrome-c-L-lysine N6-methyltransferase
   Protein N6,N6-dimethyl-L-lysine + S-Adenosyl-L-methionine <=> Protein N6,N6,N6-trimethyl-L-lysine + S-Adenosyl-L-homocysteine  (cytosol)
   Genes: BE33_RS11405

4. S-Adenosyl-L-methionine:calmodulin-L-lysine N6-methyltransferase
   S-Adenosyl-L-methionine + Calmodulin L-lysine <=> S-Adenosyl-L-homocysteine + Calmodulin N6-methyl-L-lysine + H+  (cytosol)
   Genes: BE33_RS11405

5. S-adenosyl-L-methionine:16-methoxy-2,3-dihydro-3-hydroxytabersonine N-methyltransferase
   16-Methoxy-2,3-dihydro-3-hydroxytabersonine + S-Adenosyl-L-methionine <=> S-Adenosyl-L-homocysteine + Deacetoxyvindoline + H+  (cytosol)
   Genes: BE33_RS24415 or WP_000805473.1

6. S-Adenosyl-L-methionine:5,7,4-trihydroxyflavone 4-O-methyltransferase
   S-Adenosyl-L-methionine + Apigenin <=> Acacetin + S-Adenosyl-L-homocysteine + H+  (cytosol)
   Genes: WP_000098902.1 or BE33_RS15115

7. hydroxycinnamoyl-CoA:anthocyanidin 3,5-diglucoside 5-O-glucoside-6-O-hydroxycinnamoyltransferase
   Caffeoyl-CoA + Pelargonidin 3,5-di-beta-D-glucoside <=> CoA + H+ + Pelargonidin 3-glucoside 5-caffeoylglucoside  (cytosol)
   Genes: BE33_RS03660

8. hydroxycinnamoyl-CoA:anthocyanidin 3,5-diglucoside 5-O-glucoside-6-O-hydroxycinnamoyltransferase
   Caffeoyl-CoA + Delphinidin 3,5-diglucoside <=> CoA + Delphinidin 3-glucoside 5-caffoyl-glucoside + H+  (cytosol)
   Genes: BE33_RS03660

9. hydroxycinnamoyl-CoA:anthocyanidin 3,5-diglucoside 5-O-glucoside-6-O-hydroxycinnamoyltransferase
   4-coumaroyl-CoA(4-) + Pelargonidin 3,5-di-beta-D-glucoside <=> Pelargonidin 3-O-beta-D-glucoside 5-O-(6-coumaroyl-beta-D-glucoside) + CoA  (cytosol)
   Genes: BE33_RS03660

10. hydroxycinnamoyl-CoA:anthocyanidin 3,5-diglucoside 5-O-glucoside-6-O-hydroxycinnamoyltransferase
   4-coumaroyl-CoA(4-) + Delphinidin 3,5-diglucoside <=> Delphinidin 3-O-beta-D-glucoside 5-O-(6-coumaroyl-beta-D-glucoside) + CoA  (cytosol)
   Genes: BE33_RS03660

11. hydroxycinnamoyl-CoA:anthocyanidin 3,5-diglucoside 5-O-glucoside-6-O-hydroxycinnamoyltransferase
   Caffeoyl-CoA + Cyanin <=> Cyanidin 3-glucoside 5-caffeoylglucoside + CoA + H+  (cytosol)
   Genes: BE33_RS03660

12. hydroxycinnamoyl-CoA:anthocyanidin 3,5-diglucoside 5-O-glucoside-6-O-hydroxycinnamoyltransferase
   4-coumaroyl-CoA(4-) + Cyanin <=> Cyanidin 3-O-beta-D-glucoside 5-O-(6-coumaroyl-beta-D-glucoside) + CoA  (cytosol)
   Genes: BE33_RS03660

13. Kievitone-hydrate hydro-lyase
   Kievitone hydrate <=> H2O + Kievitone  (cytosol)
   Genes: BE33_RS16905

14. 4-Methylumbelliferyl-acetate acylhydrolase
   4-Methylumbelliferyl acetate + H2O <=> Acetate + H+ + Hymecromone  (cytosol)
   Genes: BE33_RS22615 or WP_000801803.1

15. Malonyl-CoA:anthranilate N-malonyltransferase
   anthranilate + Malonyl-CoA <=> CoA + N-Malonylanthranilate  (cytosol)
   Genes: WP_001186649.1 or BE33_RS24270

16. (R)-mandelate:NAD+ 2-oxidoreductase
   NAD+ + (R)-Mandelate <=> Benzoylformate + H+ + NADH  (cytosol)
   Genes: WP_000799956.1 or BE33_RS05510

17. Orsellinate carboxy-lyase
   H+ + Orsellinate <=> CO2 + Orcinol  (cytosol)
   Genes: WP_000863205.1

18. quercetin:oxygen 2,3-oxidoreductase (decyclizing)
   O2 + Quercetin <=> 2-Protocatechoylphloroglucinolcarboxylate + carbon monoxide  (cytosol)
   Genes: WP_000639806.1

19. (R)-(+)-Citronellal:NAD+ Oxidoreductase
   H2O + NAD+ + (R)-(+)-Citronellal <=> Citronellate + 2 H+ + NADH  (cytosol)
   Genes: WP_000799956.1 or BE33_RS05510

20. (S)-(-)-Citronellal:NAD+ Oxidoreductase
   H2O + NAD+ + (S)-3,7-Dimethyloct-6-enal <=> Citronellate + 2 H+ + NADH  (cytosol)
   Genes: WP_000799956.1 or BE33_RS05510

21. thiomorpholine-3-carboxylate:NADP+ 5,6-oxidoreductase
   NADP+ + Thiomorpholine 3-carboxylate <=> 3,4-Dehydrothiomorpholine-3-carboxylate + H+ + NADPH  (cytosol)
   Genes: WP_001028088.1 or BE33_RS20200

22. thiomorpholine-3-carboxylate:NAD+ 5,6-oxidoreductase
   NAD+ + Thiomorpholine 3-carboxylate <=> 3,4-Dehydrothiomorpholine-3-carboxylate + H+ + NADH  (cytosol)
   Genes: WP_001028088.1 or BE33_RS20200

23. violaxanthin-neoxanthin isomerase (epoxide-opening)
   Violaxanthin <=> Neoxanthin  (cytosol)
   Genes: BE33_RS00420 or BE33_RS21335

24. violaxanthin-neoxanthin isomerase (epoxide-opening)
   9-cis-Neoxanthin <=> 9-cis-Violaxanthin  (cytosol)
   Genes: BE33_RS00420 or BE33_RS21335

Genes: WP_000816232.1, BE33_RS08370, BE33_RS11405, BE33_RS03660, BE33_RS16905, BE33_RS22615, WP_000801803.1, WP_001186649.1, BE33_RS24270, BE33_RS24415, WP_000805473.1, WP_000799956.1, BE33_RS05510, WP_000863205.1, WP_000639806.1, WP_000098902.1, BE33_RS15115, WP_001028088.1, BE33_RS20200, BE33_RS00420, BE33_RS21335